Mycobacterium_tuberculosis_H37Rv_SEED_model (yw595/SEED): Glutamine, Glutamate, Aspartate and Asparagine Biosynthesis
Organism: Mycobacterium tuberculosis H37Rv
6 reactions and 8 genes.

reaction | equation | compartment | EC | gene rule | PMID
L-aspartate:L-glutamine amido-ligase (AMP-forming) | H2O + ATP + L-Aspartate + L-Glutamine => PPi + AMP + L-Glutamate + L-Asparagine | cytosol | 6.3.5.4 | peg.2203 | -
L-Glutamate:NADP+ oxidoreductase (transaminating) | NADP + 2 L-Glutamate <=> NADPH + 2-Oxoglutarate + L-Glutamine + H+ | cytosol | 1.4.1.13 | peg.3861 and peg.3862 | -
L-Glutamate:NAD+ oxidoreductase (deaminating) | H2O + NAD + L-Glutamate <=> NADH + NH3 + 2-Oxoglutarate + H+ | cytosol | 1.4.1.2 | peg.2478 | -
L-Glutamate:ammonia ligase (ADP-forming) | ATP + NH3 + L-Glutamate => ADP + Phosphate + L-Glutamine + H+ | cytosol | 6.3.1.2 | peg.2222 and peg.2224 | -
L-Glutamate racemase | L-Glutamate <=> D-Glutamate | cytosol | 5.1.1.3 | peg.1340 | -
L-Asparagine amidohydrolase | H2O + L-Asparagine => NH3 + L-Aspartate | cytosol | 3.5.1.38 | peg.1540 | -